Cardiolipin Biosynthesis CL(i-13:0/19:0/i-22:0/a-25:0) (PW247397)

Organism: Homo sapiens
Category: Metabolic

Description
Cardiolipin (CL) is an important component of the inner mitochondrial membrane where it constitutes about 20% of the total lipid composition. It is essential for the optimal function of numerous enzymes that are involved in mitochondrial energy metabolism (Wikipedia). Cardiolipin biosynthesis occurs mainly in the mitochondria, but there also exists an alternative synthesis route for CDP-diacylglycerol that takes place in the endoplasmic reticulum. This second route may supplement this pathway. All membrane-localized enzymes are coloured dark green in the image. First, dihydroxyacetone phosphate (or glycerone phosphate) from glycolysis is used by the cytosolic enzyme glycerol-3-phosphate dehydrogenase [NAD(+)] to synthesize sn-glycerol 3-phosphate. Second, the mitochondrial outer membrane enzyme glycerol-3-phosphate acyltransferase esterifies an acyl-group to the sn-1 position of sn-glycerol 3-phosphate to form 1-acyl-sn-glycerol 3-phosphate (lysophosphatidic acid or LPA). Third, the enzyme 1-acyl-sn-glycerol-3-phosphate acyltransferase converts LPA into phosphatidic acid (PA or 1,2-diacyl-sn-glycerol 3-phosphate) by esterifying an acyl-group to the sn-2 position of the glycerol backbone. PA is then transferred to the inner mitochondrial membrane to continue cardiolipin synthesis. Fourth, magnesium-dependent phosphatidate cytidylyltransferase catalyzes the conversion of PA into CDP-diacylglycerol. Fifth, CDP-diacylglycerol--glycerol-3-phosphate 3-phosphatidyltransferase synthesizes phosphatidylglycerophosphate (PGP). Sixth, phosphatidylglycerophosphatase and protein-tyrosine phosphatase dephosphorylates PGP to form phosphatidylglycerol (PG). Last, cardiolipin synthase catalyzes the synthesis of cardiolipin by transferring a phosphatidyl group from a second CDP-diacylglycerol to PG. It requires a divalent metal cation cofactor.

Reactions among these elements
1. Dihydroxyacetone phosphate + NADH => Glycerol 3-phosphate + NAD; enzyme: Glycerol-3-phosphate dehydrogenase [NAD(+)], cytoplasmic (GPD1)
2. Isotridecanoyl-CoA + Glycerol 3-phosphate => Coenzyme A + LysoPA(i-13:0/0:0); enzyme: Glycerol-3-phosphate acyltransferase (GPAM)

Proteins
Glycerol-3-phosphate dehydrogenase [NAD(+)], cytoplasmic (GPD1, P21695); 1-Acyl-sn-glycerol-3-phosphate acyltransferase epsilon (AGPAT5, Q9NUQ2); Phosphatidate cytidylyltransferase 2 (CDS2, O95674); CDP-diacylglycerol--glycerol-3-phosphate 3-phosphatidyltransferase, mitochondrial (PGS1, Q32NB8); Phosphatidylglycerophosphatase and protein-tyrosine phosphatase 1 (PTPMT1, Q8WUK0); Cardiolipin synthase (CRLS1, Q9UJA2); Glycerol-3-phosphate acyltransferase

Genes in the diagram
GPAM

Metabolites
CDP-DG(i-22:0/a-25:0); Coenzyme A; Cytidine monophosphate; Cytidine triphosphate; Dihydroxyacetone phosphate; Glycerol 3-phosphate; Hydrogen Ion; Isotridecanoyl-CoA; LysoPA(i-13:0/0:0); NAD; NADH; Nonadecanoyl-CoA; PG(16:0/16:0); Phosphate; Pyrophosphate; Water

References
PMID 21173190, PMID 22409430, PMID 18238778, PMID 16460752